Biosynthesis of nucleotide sugars - Mesoflavibacter sp. HG96
KEGG pathway mesq01250
Organism: Mesoflavibacter sp. HG96 (Prokaryotes > Bacteria > Bacteroidota > Mesoflavibacter)
Derived from the reference map by orthology, which does not show that the pathway is active here.
Only part of this genome's gene assignments is listed here.
Class: Pathway map

CMP-KDO biosynthesis, ribulose-5P => CMP-KDO (module M00063, complete in this genome):
1) D-Ribulose 5-phosphate => D-Arabinose 5-phosphate. D-Arabinose 5-phosphate <=> D-Ribulose 5-phosphate (R01530, EC 5.3.1.13). Catalysed by arabinose-5-phosphate isomerase: C7H62_1980.
2) D-Arabinose 5-phosphate => 3-Deoxy-D-manno-octulosonate 8-phosphate. 3-Deoxy-D-manno-octulosonate 8-phosphate + Orthophosphate <=> Phosphoenolpyruvate + D-Arabinose 5-phosphate + H2O (R03254, EC 2.5.1.55). Catalysed by 2-dehydro-3-deoxyphosphooctonate aldolase (KDO 8-P synthase): C7H62_0306.
3) 3-Deoxy-D-manno-octulosonate 8-phosphate => 3-Deoxy-D-manno-octulosonate. 3-Deoxy-D-manno-octulosonate 8-phosphate + H2O <=> 3-Deoxy-D-manno-octulosonate + Orthophosphate (R03350, EC 3.1.3.45). Catalysed by 3-deoxy-D-manno-octulosonate 8-phosphate phosphatase (KDO 8-P phosphatase): C7H62_2051.
4) 3-Deoxy-D-manno-octulosonate => CMP-3-deoxy-D-manno-octulosonate. CTP + 3-Deoxy-D-manno-octulosonate <=> Diphosphate + CMP-3-deoxy-D-manno-octulosonate (R03351, EC 2.7.7.38). Catalysed by 3-deoxy-manno-octulosonate cytidylyltransferase (CMP-KDO synthetase): C7H62_2330.

dTDP-L-Rha biosynthesis, Glc-1P => dTDP-L-Rha (module M00793, complete in this genome):
1) D-Glucose 1-phosphate => dTDP-glucose. dTTP + D-Glucose 1-phosphate <=> Diphosphate + dTDP-glucose (R02328, EC 2.7.7.24). Catalysed by glucose-1-phosphate thymidylyltransferase: C7H62_1018, C7H62_1078.
2) dTDP-glucose => dTDP-4-oxo-6-deoxy-D-glucose. dTDP-glucose <=> dTDP-4-oxo-6-deoxy-D-glucose + H2O (R06513, EC 4.2.1.46). Catalysed by dTDP-glucose 4,6-dehydratase: C7H62_1048, C7H62_1079.
3) dTDP-4-oxo-6-deoxy-D-glucose <=> dTDP-4-dehydro-beta-L-rhamnose (R06514, EC 5.1.3.13). Catalysed by dTDP-4-dehydrorhamnose 3,5-epimerase: C7H62_1077.
4) dTDP-4-dehydro-beta-L-rhamnose => dTDP-L-rhamnose. dTDP-L-rhamnose + NADP+ <=> dTDP-4-dehydro-beta-L-rhamnose + NADPH + H+ (R02777, EC 1.1.1.133). Catalysed by dTDP-4-dehydrorhamnose reductase: C7H62_1076.

UDP-L-FucNAc biosynthesis, UDP-GlcNAc => UDP-L-FucNAc (module M00923, complete in this genome):
1) UDP-N-acetyl-alpha-D-glucosamine => UDP-2-acetamido-2,6-dideoxy-beta-L-arabino-hexos-4-ulose. UDP-N-acetyl-alpha-D-glucosamine <=> UDP-2-acetamido-2,6-dideoxy-beta-L-arabino-hexos-4-ulose + H2O (R09697, EC 4.2.1.115). Catalysed by UDP-N-acetylglucosamine 4,6-dehydratase: C7H62_1059.
2) UDP-2-acetamido-2,6-dideoxy-beta-L-arabino-hexos-4-ulose <=> UDP-2-acetamido-2,6-dideoxy-beta-L-lyxo-4-hexulose (R12553, EC 1.1.1.367). Catalysed by UDP-2-acetamido-2,6-beta-L-arabino-hexul-4-ose reductase: C7H62_1057.
3) UDP-2-acetamido-2,6-dideoxy-beta-L-lyxo-4-hexulose => UDP-2-acetamido-2,6-dideoxy-beta-L-talose. UDP-2-acetamido-2,6-dideoxy-beta-L-lyxo-4-hexulose + NADPH + H+ <=> UDP-2-acetamido-2,6-dideoxy-beta-L-talose + NADP+ (R12552, EC 1.1.1.367). Catalysed by UDP-2-acetamido-2,6-beta-L-arabino-hexul-4-ose reductase: C7H62_1057.
4) UDP-2-acetamido-2,6-dideoxy-beta-L-talose <=> UDP-N-acetyl-beta-L-fucosamine (R10676, EC 5.1.3.28). Catalysed by UDP-N-acetyl-L-fucosamine synthase: C7H62_1056.

UDP-GalNAcA biosynthesis, UDP-GlcNAc => UDP-GalNAcA (module M01036, complete in this genome):
1) UDP-N-acetyl-alpha-D-glucosamine => UDP-N-acetyl-2-amino-2-deoxy-D-glucuronate. UDP-N-acetyl-alpha-D-glucosamine + 2 NAD+ + H2O <=> UDP-N-acetyl-2-amino-2-deoxy-D-glucuronate + 2 NADH + 2 H+ (R00421, EC 1.1.1.136). Catalysed by UDP-N-acetyl-D-glucosamine/UDP-N-acetyl-D-galactosamine dehydrogenase: C7H62_1075.
2) UDP-N-acetyl-2-amino-2-deoxy-D-glucuronate <=> UDP-N-acetyl-D-galactosaminuronic acid (R08706, EC 5.1.3.45). Catalysed by UDP-N-acetylglucosamine/UDP-N-acetyl-alpha-D-glucosaminouronate 4-epimerase: C7H62_1074.
3) From the substrate of step 1: UDP-N-acetyl-alpha-D-glucosamine <=> UDP-N-acetyl-D-galactosamine (R00418, EC 5.1.3.7). Catalysed by UDP-N-acetylglucosamine/UDP-N-acetyl-alpha-D-glucosaminouronate 4-epimerase: C7H62_1074.
4) UDP-N-acetyl-D-galactosamine => UDP-N-acetyl-D-galactosaminuronic acid. UDP-N-acetyl-D-galactosamine + 2 NAD+ + H2O <=> UDP-N-acetyl-D-galactosaminuronic acid + 2 NADH + 2 H+ (R06894, EC 1.1.1.-). Catalysed by UDP-N-acetyl-D-glucosamine/UDP-N-acetyl-D-galactosamine dehydrogenase: C7H62_1075.

GDP-Man biosynthesis, Fru-6P => GDP-Man (module M01000, complete in this genome):
1) D-Fructose 6-phosphate <=> D-Mannose 6-phosphate. D-Mannose 6-phosphate <=> D-Fructose 6-phosphate (R00772, EC 5.3.1.8). Catalysed by mannose-6-phosphate isomerase: C7H62_1595.
2) D-Mannose 6-phosphate <=> D-Mannose 1-phosphate (R01818, EC 5.4.2.8). Catalysed by phosphomannomutase: C7H62_2111.
3) D-Mannose 1-phosphate => GDP-mannose. GTP + D-Mannose 1-phosphate <=> Diphosphate + GDP-mannose (R00885, EC 2.7.7.13). Catalysed by mannose-1-phosphate guanylyltransferase: C7H62_0362.

UDP-MurNAc biosynthesis, Fru-6P => UDP-MurNAc (module M00995, partly present):
1) D-Fructose 6-phosphate => D-Glucosamine 6-phosphate. L-Glutamine + D-Fructose 6-phosphate <=> L-Glutamate + D-Glucosamine 6-phosphate (R00768, EC 2.6.1.16). Catalysed by glutamine---fructose-6-phosphate transaminase (isomerizing): C7H62_1275.
2) D-Glucosamine 6-phosphate => alpha-D-Glucosamine 1-phosphate. Reaction R02060.
3) alpha-D-Glucosamine 1-phosphate => N-Acetyl-alpha-D-glucosamine 1-phosphate. Reaction R05332.
4) N-Acetyl-alpha-D-glucosamine 1-phosphate => UDP-N-acetyl-alpha-D-glucosamine. Reaction R00416.
5) UDP-N-acetyl-alpha-D-glucosamine => UDP-N-acetyl-3-(1-carboxyvinyl)-D-glucosamine. Phosphoenolpyruvate + UDP-N-acetyl-alpha-D-glucosamine <=> UDP-N-acetyl-3-(1-carboxyvinyl)-D-glucosamine + Orthophosphate (R00660, EC 2.5.1.7). Catalysed by UDP-N-acetylglucosamine 1-carboxyvinyltransferase: C7H62_0035.
6) UDP-N-acetyl-3-(1-carboxyvinyl)-D-glucosamine => UDP-N-acetylmuramate. UDP-N-acetylmuramate + NAD+ <=> UDP-N-acetyl-3-(1-carboxyvinyl)-D-glucosamine + NADH + H+ (R03191, EC 1.3.1.98). Catalysed by UDP-N-acetylmuramate dehydrogenase: C7H62_1625. Alternatively: UDP-N-acetylmuramate + NADP+ <=> UDP-N-acetyl-3-(1-carboxyvinyl)-D-glucosamine + NADPH + H+ (R03192, EC 1.3.1.98). Catalysed by UDP-N-acetylmuramate dehydrogenase: C7H62_1625.

Further reactions:
N-Acetyl-D-mannosamine 6-phosphate => N-Acetylneuraminate 9-phosphate. N-Acetylneuraminate 9-phosphate + Orthophosphate <=> N-Acetyl-D-mannosamine 6-phosphate + Phosphoenolpyruvate + H2O (R04435, EC 2.5.1.56, 2.5.1.57). Catalysed by sialic acid synthase: C7H62_1954.
UDP-2-acetamido-2-deoxy-alpha-D-ribo-hex-3-uluronate => UDP-2-acetamido-3-amino-2,3-dideoxy-alpha-D-glucuronate. UDP-2-acetamido-2-deoxy-alpha-D-ribo-hex-3-uluronate + L-Glutamate <=> UDP-2-acetamido-3-amino-2,3-dideoxy-alpha-D-glucuronate + 2-Oxoglutarate (R10141, EC 2.6.1.98). Catalysed by UDP-2-acetamido-2-deoxy-ribo-hexuluronate aminotransferase: C7H62_1498.
1,6-Anhydro-N-acetyl-beta-muramate => N-Acetylmuramic acid 6-phosphate. ATP + 1,6-Anhydro-N-acetyl-beta-muramate + H2O <=> ADP + N-Acetylmuramic acid 6-phosphate (R12755, EC 2.7.1.170). Catalysed by anhydro-N-acetylmuramic acid kinase: C7H62_0394.
dTDP-4-oxo-6-deoxy-D-glucose => dTDP-4-amino-4,6-dideoxy-D-galactose. dTDP-4-amino-4,6-dideoxy-D-galactose + 2-Oxoglutarate <=> dTDP-4-oxo-6-deoxy-D-glucose + L-Glutamate (R04438, EC 2.6.1.59). Catalysed by dTDP-4-amino-4,6-dideoxygalactose transaminase: C7H62_1945.
alpha-D-Glucose 6-phosphate => D-Glucose 1-phosphate. D-Glucose 1-phosphate <=> alpha-D-Glucose 6-phosphate (R00959, EC 5.4.2.2). Catalysed by phosphoglucomutase: C7H62_0113.
D-Mannose 6-phosphate => 3-Deoxy-D-glycero-D-galacto-non-2-ulopyranosonate 9-phosphate. Phosphoenolpyruvate + D-Mannose 6-phosphate + H2O <=> 3-Deoxy-D-glycero-D-galacto-non-2-ulopyranosonate 9-phosphate + Orthophosphate (R11439, EC 2.5.1.132). Catalysed by sialic acid synthase: C7H62_1954.
UDP-glucose => UDP-glucuronate. UDP-glucose + H2O + 2 NAD+ <=> UDP-glucuronate + 2 NADH + 2 H+ (R00286, EC 1.1.1.22). Catalysed by UDPglucose 6-dehydrogenase: C7H62_1049.
UDP-glucose <=> UDP-alpha-D-galactose (R00291, EC 5.1.3.2). Catalysed by UDP-glucose 4-epimerase: C7H62_1499.
D-Glucose 1-phosphate => ADP-glucose. ATP + D-Glucose 1-phosphate <=> Diphosphate + ADP-glucose (R00948, EC 2.7.7.27). Catalysed by glucose-1-phosphate adenylyltransferase: C7H62_2291.
alpha-D-Glucose 6-phosphate <=> D-Fructose 6-phosphate (R13199, EC 5.3.1.9). Catalysed by glucose-6-phosphate isomerase: C7H62_1301.
D-Fructose => D-Fructose 6-phosphate. ATP + D-Fructose <=> ADP + D-Fructose 6-phosphate (R00760, EC 2.7.1.4). Catalysed by fructokinase: C7H62_0947.

Modules complete in this genome:
CMP-KDO biosynthesis, ribulose-5P => CMP-KDO (M00063)
dTDP-L-Rha biosynthesis, Glc-1P => dTDP-L-Rha (M00793)
UDP-L-FucNAc biosynthesis, UDP-GlcNAc => UDP-L-FucNAc (M00923)
UDP-GalNAcA biosynthesis, UDP-GlcNAc => UDP-GalNAcA (M01036)
GDP-Man biosynthesis, Fru-6P => GDP-Man (M01000)
